Pathway: Ribosome - Candidatus Karelsulcia muelleri BGSS
KEGG pathway smub03010
Organism: Candidatus Karelsulcia muelleri BGSS (Prokaryotes > Bacteria > Bacteroidota > Karelsulcia)
Derived from the reference map by orthology, which does not show that the pathway is active here.
Class: Genetic Information Processing > Translation

Genes:
- IM46_109: large subunit ribosomal protein L1 [K02863]
- IM46_108: large subunit ribosomal protein L10 [K02864]
- IM46_112: large subunit ribosomal protein L11 [K02867]
- IM46_423: large subunit ribosomal protein L14 [K02874]
- IM46_438: large subunit ribosomal protein L15 [K02876]
- IM46_420: large subunit ribosomal protein L16 [K02878]
- IM46_453: large subunit ribosomal protein L17 [K02879]
- IM46_434: large subunit ribosomal protein L18 [K02881]
- IM46_166: large subunit ribosomal protein L20 [K02887]
- IM46_301: large subunit ribosomal protein L21 [K02888]
- IM46_416: large subunit ribosomal protein L22 [K02890]
- IM46_410: large subunit ribosomal protein L23 [K02892]
- IM46_051: large subunit ribosomal protein L25 [K02897]
- IM46_303: large subunit ribosomal protein L27 [K02899]
- IM46_091: large subunit ribosomal protein L28 [K02902]
- IM46_406: large subunit ribosomal protein L3 [K02906]
- IM46_396: large subunit ribosomal protein L31 [K02909]
- IM46_383: large subunit ribosomal protein L32 [K02911]
- IM46_092: large subunit ribosomal protein L33 [K02913]
- IM46_273: large subunit ribosomal protein L34 [K02914]
- IM46_164: large subunit ribosomal protein L35 [K02916]
- IM46_444: large subunit ribosomal protein L36 [K02919]
- IM46_407: large subunit ribosomal protein L4 [K02926]
- IM46_426: large subunit ribosomal protein L5 [K02931]
- IM46_106: large subunit ribosomal protein L7/L12 [K02935]
- IM46_017: small subunit ribosomal protein S1 [K02945]
- IM46_448: small subunit ribosomal protein S11 [K02948]
- IM46_398: small subunit ribosomal protein S12 [K02950]
- IM46_445: small subunit ribosomal protein S13 [K02952]
- IM46_428: small subunit ribosomal protein S14 [K02954]
- IM46_392: small subunit ribosomal protein S15 [K02956]
- IM46_374: small subunit ribosomal protein S16 [K02959]
- IM46_422: small subunit ribosomal protein S17 [K02961]
- IM46_309: small subunit ribosomal protein S18 [K02963]
- IM46_414: small subunit ribosomal protein S19 [K02965]
- IM46_154: small subunit ribosomal protein S2 [K02967]
- IM46_321: small subunit ribosomal protein S21 [K02970]
- IM46_417: small subunit ribosomal protein S3 [K02982]
- IM46_450: small subunit ribosomal protein S4 [K02986]
- IM46_436: small subunit ribosomal protein S5 [K02988]
- IM46_307: small subunit ribosomal protein S6 [K02990]
- IM46_399: small subunit ribosomal protein S7 [K02992]
- IM46_430: small subunit ribosomal protein S8 [K02994]
- IM46_156: small subunit ribosomal protein S9 [K02996]
